AGORA2 Bifidobacterium longum E18: Methionine and cysteine metabolism
Organism: Bifidobacterium longum E18
19 reactions and 14 genes.

reaction | equation | compartment | EC | gene rule | PMID
Methyltransferase | 5 Methyltetrahydropteroyltri L glutamate + S-Adenosyl-L-homocysteine + proton <-> S-Adenosyl-L-methionine + Tetrahydropteroyltri L glutamate | cytosol | 2.1.1.- | 1322347.3.peg.982 | -
Adenosylhomocysteinase | S-Adenosyl-L-homocysteine + Water <-> Adenosine + L-homocysteine | cytosol | 3.3.1.1 | 1322347.3.peg.522 | -
O-Acetyl-L-homoserine acetate-lyase | O-Acetyl-L-homoserine + Reduced thioredoxin + thiosulfate(2-) <-> Acetate + proton + L-homocysteine + Sulfite + Oxidized thioredoxin | cytosol | 2.5.1.49 | 1322347.3.peg.1417 or 1322347.3.peg.737 | -
Cystathionine Beta-Synthase | L-homocysteine + L-serine -> L-cystathionine + Water | cytosol | 4.2.1.22 | 1322347.3.peg.481 | -
Cystathionine G-Lyase | L-cystathionine + Water -> 2-Oxobutanoate + L-cysteine + Ammonium | cytosol | 4.4.1.1 | 1322347.3.peg.1421 | -
Cysteine Desulfhydrase | L-cysteine + Water -> Hydrogen sulfide + Ammonium + Pyruvate | cytosol | 4.4.1.1 | 1322347.3.peg.1421 | -
O-acetylhomoserine (thiol)-lyase | O-Acetyl-L-homoserine + Hydrogen sulfide -> Acetate + proton + L-homocysteine | cytosol | 2.5.1.49 | 1322347.3.peg.1417 or 1322347.3.peg.737 | -
5 methyltetrahydropteroyltriglutamate homocysteine S methyltransferase | 5 Methyltetrahydropteroyltri L glutamate + L-homocysteine -> L-methionine + Tetrahydropteroyltri L glutamate | cytosol | 2.1.1.14 | 1322347.3.peg.982 | -
Methionine Adenosyltransferase | ATP + Water + L-methionine -> S-Adenosyl-L-methionine + hydrogenphosphate + Diphosphate | cytosol | 2.5.1.6 | 1322347.3.peg.1535 | -
L-methionine-S-oxide reductase, reversible | L-Methionine Sulfoxide + Reduced thioredoxin <-> Water + L-methionine + Oxidized thioredoxin | cytosol | 1.8.4.13, 1.8.4.14 | 1322347.3.peg.72 | -
O-succinylhomoserine lyase (H2S), irreversible | Hydrogen sulfide + O-Succinyl-L-homoserine -> proton + L-homocysteine + Succinate | cytosol | 4.2.99.9 | 1322347.3.peg.1417 or 1322347.3.peg.737 | -
O-succinylhomoserine lyase reversible | L-cysteine + O-Succinyl-L-homoserine <-> L-cystathionine + proton + Succinate | cytosol | 4.2.99.9 | 1322347.3.peg.482 | -
cystathionine b-lyase | L-cystathionine + Water -> L-homocysteine + Ammonium + Pyruvate | cytosol | 4.4.1.8 | 1322347.3.peg.1973 | -
O-Acetyl-L-homoserine succinate-lyase (adding cysteine) | O-Acetyl-L-homoserine + L-cysteine -> Acetate + L-cystathionine + proton | cytosol | 2.5.1.48 | 1322347.3.peg.482 | -
S-adenosylhomocysteine nucleosidase reversible | S-Adenosyl-L-homocysteine + Water <-> Adenine + S-Ribosyl-L-homocysteine | cytosol | 3.2.2.9 | 1322347.3.peg.302 and 1322347.3.peg.302 | -
S-ribosylhomocysteine cleavage enzyme | S-Ribosyl-L-homocysteine -> 4,5-dihydroxy-2,3-pentanedione + L-homocysteine | cytosol | 4.4.1.21 | 1322347.3.peg.485 | -
homoserine O-succinyltransferase | L-homoserine + Succinyl-CoA -> Coenzyme A + O-Succinyl-L-homoserine | cytosol | 2.3.1.46 | 1322347.3.peg.252 | -
O-succinylhomoserine lyase (elimination) | Water + O-Succinyl-L-homoserine -> 2-Oxobutanoate + proton + Ammonium + Succinate | cytosol | - | 1322347.3.peg.482 | -
L-Serine Ammonia-Lyase Ec:4.3.1.17 | L-serine -> Ammonium + Pyruvate | cytosol | 4.3.1.17 | 1322347.3.peg.636 | -

Genes: 1322347.3.peg.982, 1322347.3.peg.522, 1322347.3.peg.302, 1322347.3.peg.1417, 1322347.3.peg.737, 1322347.3.peg.1421, 1322347.3.peg.1973, 1322347.3.peg.481, 1322347.3.peg.252, 1322347.3.peg.1535, 1322347.3.peg.482, 1322347.3.peg.72, 1322347.3.peg.485, 1322347.3.peg.636